One subsystem of blankName (saracardoso/Metabolic_Models), a genome-scale metabolic model of Homo sapiens: 11 reactions and 8 genes.

- hydroxide + monodehydroascorbate => dehydroascorbic acid + H2O in the cytosol. MAR06393, no gene assigned. PMID 11160563. Closed in the default model.
- ascorbate + lipoic acid <=> dehydroascorbic acid + dihydrolipoate in the cytosol. MAR06394 (EC 1.8.5.-), no gene assigned. PMID 11160563. MetaNetX MNXR103756.
- dehydroascorbic acid + H+ + NADPH => ascorbate + NADP+ in the cytosol. MAR06396, encoded by GLRX2 or GLRX. MetaNetX MNXR97152.
- ascorbate + 2 H+ + 2 O2- => dehydroascorbic acid + 2 H2O2 in the cytosol. MAR08619, no gene assigned. MetaNetX MNXR96044. Closed in the default model.
- dehydroascorbic acid + 2 GSH => ascorbate + GSSG in the cytosol. MAR08620, no gene assigned. KEGG R01108; MetaNetX MNXR100442. Closed in the default model.
- dehydroascorbic acid + H2O => 2,3-diketo-L-gulonate in the cytosol. MAR08621, no gene assigned. KEGG R04785; MetaNetX MNXR97151. Closed in the default model.
- 2,3-diketo-L-gulonate + H2O2 => 2 H+ + oxalate + threonate in the cytosol. MAR08624, no gene assigned. MetaNetX MNXR97691. Closed in the default model.
- D-glucurono-6,3-lactone + H2O <=> glucuronate + H+ in the endoplasmic reticulum. MAR08345, no gene assigned. MetaNetX MNXR105169.
- H2O + L-gulono-1,4-lactone => H+ + L-gulonate in the endoplasmic reticulum. MAR08346, encoded by RGN. Rhea 42519, 42516; KEGG R02933; MetaNetX MNXR100250. Closed in the default model.
- D-glucurono-6,3-lactone + H+ + NADPH => L-gulono-1,4-lactone + NADP+ in the cytosol. MAR08348, no gene assigned. MetaNetX MNXR100269. Closed in the default model.
- D-glucurono-6,3-lactone + 2 H2O + NAD+ => D-glucarate + 3 H+ + NADH in the cytosol. MAR08349 (EC 1.2.1.3), encoded by ALDH3A2 or ALDH2 or ALDH1B1 or ALDH9A1 or ALDH7A1. KEGG R02957; MetaNetX MNXR100148, MNXR95753.

Genes: GLRX2, GLRX, RGN, ALDH3A2, ALDH2, ALDH1B1, ALDH9A1, ALDH7A1

Subsystem: Ascorbate and aldarate metabolism